A KEGG organism pathway
Organism: Corynebacterium confusum (Prokaryotes > Bacteria > Actinomycetota > Corynebacterium)
Derived from the reference map by orthology, which does not show that the pathway is active here.

[Reaction sequence 1]
Step 1: L-Glutamyl-tRNA(Glu) => (S)-4-Amino-5-oxopentanoate. L-Glutamyl-tRNA(Glu) + NADPH + H+ <=> (S)-4-Amino-5-oxopentanoate + tRNA(Glu) + NADP+ (R04109, EC 1.2.1.70). Catalysed by glutamyl-tRNA reductase: hemA (CCONF_01515).
Step 2: (S)-4-Amino-5-oxopentanoate => 5-Aminolevulinate. 5-Aminolevulinate <=> (S)-4-Amino-5-oxopentanoate (R02272, EC 5.4.3.8). Catalysed by glutamate-1-semialdehyde 2,1-aminomutase: hemL2 (CCONF_01570).
Step 3: 5-Aminolevulinate => Porphobilinogen. 2 5-Aminolevulinate <=> Porphobilinogen + 2 H2O (R00036, EC 4.2.1.24). Catalysed by porphobilinogen synthase: hemB (CCONF_01530).
Step 4: Porphobilinogen => Hydroxymethylbilane. 4 Porphobilinogen + H2O <=> Hydroxymethylbilane + 4 Ammonia (R00084, EC 2.5.1.61). Catalysed by hydroxymethylbilane synthase: hemC (CCONF_01520).
Step 5: Hydroxymethylbilane => Uroporphyrinogen III. Hydroxymethylbilane <=> Uroporphyrinogen III + H2O (R03165, EC 4.2.1.75). Catalysed by uroporphyrinogen III methyltransferase / synthase: cysG1 (CCONF_01525).
Step 6: Uroporphyrinogen III => Coproporphyrinogen III. Uroporphyrinogen III <=> Coproporphyrinogen III + 4 CO2 (R03197, EC 4.1.1.37). Catalysed by uroporphyrinogen decarboxylase: hemE (CCONF_01545).
Step 7: Coproporphyrinogen III => Coproporphyrin III. Coproporphyrinogen III + 3 Oxygen <=> Coproporphyrin III + 3 Hydrogen peroxide (R04178, EC 1.3.3.15). Catalysed by protoporphyrinogen/coproporphyrinogen III oxidase: hemY (CCONF_01550).
Step 8: Coproporphyrin III => Fe-coproporphyrin III. Fe-coproporphyrin III + 2 H+ <=> Coproporphyrin III + Fe2+ (R11329, EC 4.99.1.9). Catalysed by protoporphyrin/coproporphyrin ferrochelatase: hemH (CCONF_06140).
Step 9: Fe-coproporphyrin III => Heme. Fe-coproporphyrin III + 2 Hydrogen peroxide <=> Heme + 2 CO2 + 4 H2O (R11522, EC 1.3.98.5). Catalysed by hydrogen peroxide-dependent heme synthase: CCONF_06785.

[Reaction sequence 2 (genes listed for only part of it)]
Step 1: GTP => Formamidopyrimidine nucleoside triphosphate. GTP + H2O <=> Formamidopyrimidine nucleoside triphosphate (R00428, EC 3.5.4.16). Catalysed by GTP cyclohydrolase IA: folE (CCONF_10065).
Step 2: Formamidopyrimidine nucleoside triphosphate => 2,5-Diaminopyrimidine nucleoside triphosphate. Formamidopyrimidine nucleoside triphosphate + H2O <=> 2,5-Diaminopyrimidine nucleoside triphosphate + Formate (R05046, EC 3.5.4.16). Catalysed by GTP cyclohydrolase IA: folE.
Step 3: 2,5-Diaminopyrimidine nucleoside triphosphate <=> 2,5-Diamino-6-(5'-triphosphoryl-3',4'-trihydroxy-2'-oxopentyl)-amino-4-oxopyrimidine (R05048, EC 3.5.4.16). Catalysed by GTP cyclohydrolase IA: folE.
Step 4: 2,5-Diamino-6-(5'-triphosphoryl-3',4'-trihydroxy-2'-oxopentyl)-amino-4-oxopyrimidine => 7,8-Dihydroneopterin 3'-triphosphate. 7,8-Dihydroneopterin 3'-triphosphate + H2O <=> 2,5-Diamino-6-(5'-triphosphoryl-3',4'-trihydroxy-2'-oxopentyl)-amino-4-oxopyrimidine (R04639, EC 3.5.4.16). Catalysed by GTP cyclohydrolase IA: folE.
Step 5: 7,8-Dihydroneopterin 3'-triphosphate => Dihydroneopterin phosphate. Reaction R04638. No gene is listed for this step.
Step 6: Dihydroneopterin phosphate => 7,8-Dihydroneopterin. Reaction R04621. No gene is listed for this step.
  Alternative to steps 5-6: 7,8-Dihydroneopterin 3'-triphosphate => 7,8-Dihydroneopterin. 7,8-Dihydroneopterin 3'-triphosphate + 3 H2O <=> 7,8-Dihydroneopterin + 3 Orthophosphate (R04620, EC 3.1.3.1). Catalysed by alkaline phosphatase: phoB (CCONF_03030); alkaline phosphatase D: pld (CCONF_11240).
Step 7: 7,8-Dihydroneopterin => 6-(Hydroxymethyl)-7,8-dihydropterin. 7,8-Dihydroneopterin <=> Glycolaldehyde + 6-(Hydroxymethyl)-7,8-dihydropterin (R03504, EC 4.1.2.25). Catalysed by 7,8-dihydroneopterin aldolase/epimerase/oxygenase: folB (CCONF_10055).
Step 8: 6-(Hydroxymethyl)-7,8-dihydropterin => 6-Hydroxymethyl-7,8-dihydropterin diphosphate. ATP + 6-(Hydroxymethyl)-7,8-dihydropterin <=> AMP + 6-Hydroxymethyl-7,8-dihydropterin diphosphate (R03503, EC 2.7.6.3). Catalysed by 2-amino-4-hydroxy-6-hydroxymethyldihydropteridine diphosphokinase: folK (CCONF_10050).
Step 9: From the product of step 7: 6-(Hydroxymethyl)-7,8-dihydropterin => Dihydropteroate. 6-(Hydroxymethyl)-7,8-dihydropterin + 4-Aminobenzoate <=> Dihydropteroate + H2O (R03066, EC 2.5.1.15). Catalysed by dihydropteroate synthase: folP1 (CCONF_04645), folP2 (CCONF_10060).
Step 10: From the product of step 8: 6-Hydroxymethyl-7,8-dihydropterin diphosphate => Dihydropteroate. 6-Hydroxymethyl-7,8-dihydropterin diphosphate + 4-Aminobenzoate <=> Diphosphate + Dihydropteroate (R03067, EC 2.5.1.15). Catalysed by dihydropteroate synthase: folP1, folP2.
Step 11: Dihydropteroate => Dihydrofolate. ATP + Dihydropteroate + L-Glutamate <=> ADP + Orthophosphate + Dihydrofolate (R02237, EC 6.3.2.12, 6.3.2.17). Catalysed by dihydrofolate synthase / folylpolyglutamate synthase: fgs (CCONF_09000).
Step 12: Dihydrofolate <=> Tetrahydrofolate. Tetrahydrofolate + NAD+ <=> Dihydrofolate + NADH + H+ (R00936, EC 1.5.1.3). Catalysed by dihydrofolate reductase: folA (CCONF_03705). Alternatively: Tetrahydrofolate + NADP+ <=> Dihydrofolate + NADPH + H+ (R00939, EC 1.5.1.3). Catalysed by dihydrofolate reductase: folA.

[Reaction sequence 3]
Step 1: Pantothenate => D-4'-Phosphopantothenate. ATP + Pantothenate <=> ADP + D-4'-Phosphopantothenate (R03018, EC 2.7.1.33). Catalysed by type I pantothenate kinase: coaA (CCONF_04305).
Step 2: D-4'-Phosphopantothenate => (R)-4'-Phosphopantothenoyl-L-cysteine. CTP + D-4'-Phosphopantothenate + L-Cysteine <=> CMP + Diphosphate + (R)-4'-Phosphopantothenoyl-L-cysteine (R04231, EC 6.3.2.5). Catalysed by phosphopantothenoylcysteine decarboxylase / phosphopantothenate---cysteine ligase: coaBC (CCONF_06410).
Step 3: (R)-4'-Phosphopantothenoyl-L-cysteine => Pantetheine 4'-phosphate. (R)-4'-Phosphopantothenoyl-L-cysteine <=> Pantetheine 4'-phosphate + CO2 (R03269, EC 4.1.1.36). Catalysed by phosphopantothenoylcysteine decarboxylase / phosphopantothenate---cysteine ligase: coaBC.
Step 4: Pantetheine 4'-phosphate => Dephospho-CoA. ATP + Pantetheine 4'-phosphate <=> Diphosphate + Dephospho-CoA (R03035, EC 2.7.7.3). Catalysed by pantetheine-phosphate adenylyltransferase: coaD (CCONF_05470).
Step 5: Dephospho-CoA => CoA. ATP + Dephospho-CoA <=> ADP + CoA (R00130, EC 2.7.1.24). Catalysed by dephospho-CoA kinase: coaE (CCONF_05535).

[Reaction sequence 4]
Step 1: IMP => N6-(1,2-Dicarboxyethyl)-AMP. GTP + IMP + L-Aspartate <=> GDP + Orthophosphate + N6-(1,2-Dicarboxyethyl)-AMP (R01135, EC 6.3.4.4). Catalysed by adenylosuccinate synthase: purA (CCONF_10315).
Step 2: N6-(1,2-Dicarboxyethyl)-AMP => AMP. N6-(1,2-Dicarboxyethyl)-AMP <=> Fumarate + AMP (R01083, EC 4.3.2.2). Catalysed by adenylosuccinate lyase: purB (CCONF_09730).
Step 3: AMP => ADP. ATP + AMP <=> 2 ADP (R00127, EC 2.7.4.3). Catalysed by adenylate kinase: adk (CCONF_02115).
Step 4: ADP => ATP. ATP + NDP <=> ADP + Nucleoside triphosphate (R00331, EC 2.7.4.6). Catalysed by nucleoside-diphosphate kinase: ndk (CCONF_08985).

[Reaction sequence 5]
Step 1: Tetrahydrofolate => 5,10-Methylenetetrahydrofolate. 5,10-Methylenetetrahydrofolate + Glycine + H2O <=> Tetrahydrofolate + L-Serine (R00945, EC 2.1.2.1). Catalysed by glycine hydroxymethyltransferase: glyA1 (CCONF_04310).
Step 2: 5,10-Methylenetetrahydrofolate <=> 5,10-Methenyltetrahydrofolate. 5,10-Methylenetetrahydrofolate + NADP+ <=> 5,10-Methenyltetrahydrofolate + NADPH (R01220, EC 1.5.1.5). Catalysed by methylenetetrahydrofolate dehydrogenase (NADP+) / methenyltetrahydrofolate cyclohydrolase: folD (CCONF_02530).
Step 3: 5,10-Methenyltetrahydrofolate <=> 10-Formyltetrahydrofolate. 5,10-Methenyltetrahydrofolate + H2O <=> 10-Formyltetrahydrofolate + H+ (R01655, EC 3.5.4.9). Catalysed by methylenetetrahydrofolate dehydrogenase (NADP+) / methenyltetrahydrofolate cyclohydrolase: folD.
Step 4: 10-Formyltetrahydrofolate => Tetrahydrofolate. Tetrahydrofolate + Formate + ATP <=> ADP + Orthophosphate + 10-Formyltetrahydrofolate (R00943, EC 6.3.4.3). Catalysed by formate--tetrahydrofolate ligase: fhs (CCONF_06045).

[Reaction sequence 6]
Step 1: Octanoyl-[acp] => [Lipoyl-carrier protein E2]-N6-octanoyl-L-lysine. Octanoyl-[acp] + Lipoyl-carrier protein E2 <=> [Lipoyl-carrier protein E2]-N6-octanoyl-L-lysine + Acyl-carrier protein (R12427, EC 2.3.1.181). Catalysed by lipoyl(octanoyl) transferase: lipB (CCONF_08065).
Step 2: [Lipoyl-carrier protein E2]-N6-octanoyl-L-lysine => Enzyme N6-(dihydrolipoyl)lysine. [Lipoyl-carrier protein E2]-N6-octanoyl-L-lysine + [Fe-S] cluster scaffold protein carrying a [4Fe-4S]2+ cluster + 2 S-Adenosyl-L-methionine + 2 Reduced [2Fe-2S] ferredoxin + 8 H+ <=> Enzyme N6-(dihydrolipoyl)lysine + [Fe-S] cluster scaffold protein + 2 Hydrogen sulfide + 4 Fe2+ + 2 L-Methionine + 2 5'-Deoxyadenosine + 2 Oxidized [2Fe-2S] ferredoxin (R12423, EC 2.8.1.8). Catalysed by lipoyl synthase: lipA (CCONF_08070).
Step 3: From the substrate of step 1: Octanoyl-[acp] => [Glycine cleavage system H]-N6-octanoyl-L-lysine. Octanoyl-[acp] + Glycine cleavage system H <=> [Glycine cleavage system H]-N6-octanoyl-L-lysine + Acyl-carrier protein (R12428, EC 2.3.1.181). Catalysed by lipoyl(octanoyl) transferase: lipB.
Step 4: [Glycine cleavage system H]-N6-octanoyl-L-lysine => Dihydrolipoylprotein. [Glycine cleavage system H]-N6-octanoyl-L-lysine + [Fe-S] cluster scaffold protein carrying a [4Fe-4S]2+ cluster + 2 S-Adenosyl-L-methionine + 2 Reduced [2Fe-2S] ferredoxin + 8 H+ <=> Dihydrolipoylprotein + [Fe-S] cluster scaffold protein + 2 Hydrogen sulfide + 4 Fe2+ + 2 L-Methionine + 2 5'-Deoxyadenosine + 2 Oxidized [2Fe-2S] ferredoxin (R12424, EC 2.8.1.8). Catalysed by lipoyl synthase: lipA.

[Reaction sequence 7 (genes listed for only part of it)]
Step 1: L-Glutamate => L-Glutamyl-tRNA(Glu). tRNA(Glu) + L-Glutamate + ATP <=> L-Glutamyl-tRNA(Glu) + Diphosphate + AMP (R05578, EC 6.1.1.17). Catalysed by glutamyl-tRNA synthetase: gltX1 (CCONF_00840), gltX2 (CCONF_05375).
Step 2: L-Glutamyl-tRNA(Glu) => (S)-4-Amino-5-oxopentanoate. Reaction R04109 (hemA), as in step 1 of reaction sequence 1.
Step 3: (S)-4-Amino-5-oxopentanoate => 5-Aminolevulinate. Reaction R02272 (hemL2), as in step 2 of reaction sequence 1.
Step 4: 5-Aminolevulinate => Porphobilinogen. Reaction R00036 (hemB), as in step 3 of reaction sequence 1.
Step 5: Porphobilinogen => Hydroxymethylbilane. Reaction R00084 (hemC), as in step 4 of reaction sequence 1.
Step 6: Hydroxymethylbilane => Uroporphyrinogen III. Reaction R03165 (cysG1), as in step 5 of reaction sequence 1.
Step 7: Uroporphyrinogen III => Coproporphyrinogen III. Reaction R03197 (hemE), as in step 6 of reaction sequence 1.
Step 8: Coproporphyrinogen III => Protoporphyrinogen IX. Reaction R03220 or R06895. No gene is listed for this step.
Step 9: Protoporphyrinogen IX => Protoporphyrin. Protoporphyrinogen IX + 3 Oxygen <=> Protoporphyrin + 3 Hydrogen peroxide (R03222, EC 1.3.3.4). Catalysed by protoporphyrinogen/coproporphyrinogen III oxidase: hemY.
Step 10: Protoporphyrin => Heme. Protoporphyrin + Fe2+ <=> Heme + 2 H+ (R00310, EC 4.98.1.1). Catalysed by protoporphyrin/coproporphyrin ferrochelatase: hemH.

[Reaction sequence 8 (genes listed for only part of it)]
Step 1: GTP => 2,5-Diamino-6-(5-phospho-D-ribosylamino)pyrimidin-4(3H)-one. GTP + 4 H2O <=> Formate + 2,5-Diamino-6-(5-phospho-D-ribosylamino)pyrimidin-4(3H)-one + 2 Orthophosphate (R00425, EC 3.5.4.25). Catalysed by 3,4-dihydroxy 2-butanone 4-phosphate synthase / GTP cyclohydrolase II: ribBA (CCONF_06365).
Step 2: 2,5-Diamino-6-(5-phospho-D-ribosylamino)pyrimidin-4(3H)-one => 5-Amino-6-(5'-phosphoribosylamino)uracil. 2,5-Diamino-6-(5-phospho-D-ribosylamino)pyrimidin-4(3H)-one + H2O <=> 5-Amino-6-(5'-phosphoribosylamino)uracil + Ammonia (R03459, EC 3.5.4.26). Catalysed by diaminohydroxyphosphoribosylaminopyrimidine deaminase / 5-amino-6-(5-phosphoribosylamino)uracil reductase: ribD (CCONF_06375).
Step 3: 5-Amino-6-(5'-phosphoribosylamino)uracil => 5-Amino-6-(5'-phospho-D-ribitylamino)uracil. 5-Amino-6-(5'-phospho-D-ribitylamino)uracil + NADP+ <=> 5-Amino-6-(5'-phosphoribosylamino)uracil + NADPH + H+ (R03458, EC 1.1.1.193). Catalysed by diaminohydroxyphosphoribosylaminopyrimidine deaminase / 5-amino-6-(5-phosphoribosylamino)uracil reductase: ribD.
Step 4: 5-Amino-6-(5'-phospho-D-ribitylamino)uracil => 5-Amino-6-(1-D-ribitylamino)uracil. Reaction R07280. No gene is listed for this step.
Step 5: New starting compound: D-Ribulose 5-phosphate => L-3,4-Dihydroxybutan-2-one 4-phosphate. D-Ribulose 5-phosphate <=> L-3,4-Dihydroxybutan-2-one 4-phosphate + Formate (R07281, EC 4.1.99.12). Catalysed by 3,4-dihydroxy 2-butanone 4-phosphate synthase / GTP cyclohydrolase II: ribBA.
Step 6: 5-Amino-6-(1-D-ribitylamino)uracil + L-3,4-Dihydroxybutan-2-one 4-phosphate => 6,7-Dimethyl-8-(D-ribityl)lumazine. 5-Amino-6-(1-D-ribitylamino)uracil + L-3,4-Dihydroxybutan-2-one 4-phosphate <=> 6,7-Dimethyl-8-(D-ribityl)lumazine + 2 H2O + Orthophosphate (R04457, EC 2.5.1.78). Catalysed by 6,7-dimethyl-8-ribityllumazine synthase: ribH (CCONF_06360).
Step 7: 6,7-Dimethyl-8-(D-ribityl)lumazine => Riboflavin. 2 6,7-Dimethyl-8-(D-ribityl)lumazine <=> Riboflavin + 5-Amino-6-(1-D-ribitylamino)uracil (R00066, EC 2.5.1.9). Catalysed by riboflavin synthase: ribE (CCONF_06370).
Step 8: Riboflavin => FMN. ATP + Riboflavin <=> ADP + FMN (R00549, EC 2.7.1.26). Catalysed by riboflavin kinase / FMN adenylyltransferase: ribF (CCONF_07165).
Step 9: FMN => FAD. ATP + FMN <=> Diphosphate + FAD (R00161, EC 2.7.7.2). Catalysed by riboflavin kinase / FMN adenylyltransferase: ribF.

[Reaction sequence 9]
Step 1: L-Glutamine => Carbamoyl phosphate. 2 ATP + L-Glutamine + HCO3- + H2O <=> 2 ADP + Orthophosphate + L-Glutamate + Carbamoyl phosphate (R00575, EC 6.3.5.5). Catalysed by carbamoyl-phosphate synthase large subunit: carB (CCONF_06435); carbamoyl-phosphate synthase small subunit: carA1 (CCONF_06440).
Step 2: Carbamoyl phosphate => N-Carbamoyl-L-aspartate. Carbamoyl phosphate + L-Aspartate <=> Orthophosphate + N-Carbamoyl-L-aspartate (R01397, EC 2.1.3.2). Catalysed by aspartate carbamoyltransferase catalytic subunit: pyrB (CCONF_06450).
Step 3: N-Carbamoyl-L-aspartate => (S)-Dihydroorotate. (S)-Dihydroorotate + H2O <=> N-Carbamoyl-L-aspartate (R01993, EC 3.5.2.3). Catalysed by dihydroorotase: pyrC (CCONF_06445).
Step 4: (S)-Dihydroorotate => Orotate. (S)-Dihydroorotate + Quinone <=> Orotate + Hydroquinone (R01868, EC 1.3.5.2). Catalysed by dihydroorotate dehydrogenase: pyrD (CCONF_06095).
Step 5: Orotate + 5-Phospho-alpha-D-ribose 1-diphosphate => Orotidine 5'-phosphate. Orotidine 5'-phosphate + Diphosphate <=> Orotate + 5-Phospho-alpha-D-ribose 1-diphosphate (R01870, EC 2.4.2.10). Catalysed by orotate phosphoribosyltransferase: pyrE (CCONF_10345).
Step 6: Orotidine 5'-phosphate => UMP. Orotidine 5'-phosphate <=> UMP + CO2 (R00965, EC 4.1.1.23). Catalysed by orotidine-5'-phosphate decarboxylase: CCONF_06430.

[Reaction sequence 10 (genes listed for only part of it)]
Step 1: Chorismate <=> Isochorismate. Reaction R01717. No gene is listed for this step.
Step 2: Isochorismate => 2-Succinyl-5-enolpyruvyl-6-hydroxy-3-cyclohexene-1-carboxylate. Isochorismate + 2-Oxoglutarate <=> 2-Succinyl-5-enolpyruvyl-6-hydroxy-3-cyclohexene-1-carboxylate + CO2 (R08165, EC 2.2.1.9). Catalysed by 2-succinyl-5-enolpyruvyl-6-hydroxy-3-cyclohexene-1-carboxylate synthase: menD (CCONF_01715).
Step 3: 2-Succinyl-5-enolpyruvyl-6-hydroxy-3-cyclohexene-1-carboxylate => (1R,6R)-6-Hydroxy-2-succinylcyclohexa-2,4-diene-1-carboxylate. Reaction R08166. No gene is listed for this step.
Step 4: (1R,6R)-6-Hydroxy-2-succinylcyclohexa-2,4-diene-1-carboxylate => 2-Succinylbenzoate. 2-Succinylbenzoate + H2O <=> (1R,6R)-6-Hydroxy-2-succinylcyclohexa-2,4-diene-1-carboxylate (R04031, EC 4.2.1.113). Catalysed by o-succinylbenzoate synthase: ykfB (CCONF_01700).
Step 5: 2-Succinylbenzoate => 2-Succinylbenzoyl-CoA. ATP + 2-Succinylbenzoate + CoA <=> AMP + Diphosphate + 2-Succinylbenzoyl-CoA (R04030, EC 6.2.1.26). Catalysed by o-succinylbenzoate---CoA ligase: menE (CCONF_01655).
Step 6: 2-Succinylbenzoyl-CoA => 1,4-Dihydroxy-2-naphthoyl-CoA. 2-Succinylbenzoyl-CoA <=> 1,4-Dihydroxy-2-naphthoyl-CoA + H2O (R07263, EC 4.1.3.36). Catalysed by naphthoate synthase: menB (CCONF_01690).
Step 7: 1,4-Dihydroxy-2-naphthoyl-CoA => 1,4-Dihydroxy-2-naphthoate. Reaction R07262. No gene is listed for this step.
Step 8: 1,4-Dihydroxy-2-naphthoate + all-trans-Polyprenyl diphosphate => Demethylmenaquinol. all-trans-Polyprenyl diphosphate + 1,4-Dihydroxy-2-naphthoate <=> Demethylmenaquinol + Diphosphate + CO2 (R10757, EC 2.5.1.74). Catalysed by 1,4-dihydroxy-2-naphthoate polyprenyltransferase: menA (CCONF_01620).
Step 9: Demethylmenaquinol => Menaquinol. Demethylmenaquinol + S-Adenosyl-L-methionine <=> Menaquinol + S-Adenosyl-L-homocysteine (R09736, EC 2.1.1.163). Catalysed by demethylmenaquinone methyltransferase / 2-methoxy-6-polyprenyl-1,4-benzoquinol methylase: ubiE (CCONF_01730).

[Reaction sequence 11 (genes listed for only part of it)]
Step 1: GTP => (8S)-3',8-Cyclo-7,8-dihydroguanosine 5'-triphosphate. GTP + S-Adenosyl-L-methionine + Reduced acceptor <=> (8S)-3',8-Cyclo-7,8-dihydroguanosine 5'-triphosphate + 5'-Deoxyadenosine + L-Methionine + Acceptor (R09394, EC 4.1.99.22). Catalysed by GTP 3',8-cyclase: moaA (CCONF_04980).
Step 2: (8S)-3',8-Cyclo-7,8-dihydroguanosine 5'-triphosphate => Precursor Z. (8S)-3',8-Cyclo-7,8-dihydroguanosine 5'-triphosphate + H2O <=> Precursor Z + Diphosphate (R11372, EC 4.6.1.17). Catalysed by cyclic pyranopterin monophosphate synthase: moaC2 (CCONF_04970).
Step 3: Precursor Z => Molybdopterin. Precursor Z + 2 Thiocarboxy-[sulfur-carrier protein] <=> Molybdopterin + 2 Sulfur-carrier protein (R09395, EC 2.8.1.12). Catalysed by molybdopterin synthase catalytic subunit: moaE (CCONF_00720).
Step 4: Molybdopterin => Adenylated molybdopterin. Reaction R09726. No gene is listed for this step.
Step 5: Adenylated molybdopterin => Molybdoenzyme molybdenum cofactor. Adenylated molybdopterin + Molybdate <=> Molybdoenzyme molybdenum cofactor + AMP + H2O (R09735, EC 2.10.1.1). Catalysed by molybdopterin molybdotransferase: moeA1 (CCONF_00730), moeA2 (CCONF_03880), moeA3 (CCONF_04975).

[Reaction sequence 12 (genes listed for only part of it)]
Step 1: UMP <=> UDP. ATP + UMP <=> ADP + UDP (R00158, EC 2.7.4.22). Catalysed by uridylate kinase: pyrH (CCONF_07345).
Step 2: UDP <=> UTP. ATP + UDP <=> ADP + UTP (R00156, EC 2.7.4.6). Catalysed by nucleoside-diphosphate kinase: ndk.
Step 3: UTP => CTP. Reaction R00571 or R00573. No gene is listed for this step.
Step 4: CTP <=> CDP. ATP + CDP <=> ADP + CTP (R00570, EC 2.7.4.6). Catalysed by nucleoside-diphosphate kinase: ndk.

[Further reactions]
  Uroporphyrinogen III => Precorrin 2. 2 S-Adenosyl-L-methionine + Uroporphyrinogen III <=> 2 S-Adenosyl-L-homocysteine + Precorrin 2 (R03194, EC 2.1.1.107). Catalysed by uroporphyrin-III C-methyltransferase: cysG2 (CCONF_03150); uroporphyrinogen III methyltransferase / synthase: cysG1.
  Precorrin 3A => Precorrin 3B. Precorrin 3A + Oxygen + NADH + H+ <=> Precorrin 3B + NAD+ + H2O (R05217, EC 1.14.13.83). Catalysed by precorrin-3B synthase: CCONF_05965.
  4-Amino-2-methyl-5-(phosphooxymethyl)pyrimidine => 4-Amino-5-hydroxymethyl-2-methylpyrimidine diphosphate. ATP + 4-Amino-2-methyl-5-(phosphooxymethyl)pyrimidine <=> ADP + 4-Amino-5-hydroxymethyl-2-methylpyrimidine diphosphate (R04509, EC 2.7.4.7). Catalysed by hydroxymethylpyrimidine kinase / phosphomethylpyrimidine kinase / thiamine-phosphate diphosphorylase: thiD (CCONF_05895).
  4-Amino-5-hydroxymethyl-2-methylpyrimidine diphosphate + 2-(2-Carboxy-4-methylthiazol-5-yl)ethyl phosphate => Thiamin monophosphate. 4-Amino-5-hydroxymethyl-2-methylpyrimidine diphosphate + 2-(2-Carboxy-4-methylthiazol-5-yl)ethyl phosphate <=> Thiamin monophosphate + Diphosphate + CO2 (R10712, EC 2.5.1.3). Catalysed by thiamine-phosphate pyrophosphorylase: thiE (CCONF_05900); hydroxymethylpyrimidine kinase / phosphomethylpyrimidine kinase / thiamine-phosphate diphosphorylase: thiD.
  Thiamin monophosphate => Thiamin diphosphate. ATP + Thiamin monophosphate <=> ADP + Thiamin diphosphate (R00617, EC 2.7.4.16). Catalysed by thiamine-monophosphate kinase: thiL (CCONF_05440).
  2-Methoxy-6-all-trans-polyprenyl-1,4-benzoquinol => 5-Methoxy-2-methyl-3-(all-trans-polyprenyl)benzene-1,4-diol. S-Adenosyl-L-methionine + 2-Methoxy-6-all-trans-polyprenyl-1,4-benzoquinol <=> S-Adenosyl-L-homocysteine + 5-Methoxy-2-methyl-3-(all-trans-polyprenyl)benzene-1,4-diol (R09737, EC 2.1.1.201). Catalysed by demethylmenaquinone methyltransferase / 2-methoxy-6-polyprenyl-1,4-benzoquinol methylase: ubiE.
  Dimethylbenzimidazole => N1-(5-Phospho-alpha-D-ribosyl)-5,6-dimethylbenzimidazole. Nicotinate D-ribonucleotide + Dimethylbenzimidazole <=> Nicotinate + N1-(5-Phospho-alpha-D-ribosyl)-5,6-dimethylbenzimidazole + H+ (R04148, EC 2.4.2.21). Catalysed by nicotinate-nucleotide--dimethylbenzimidazole phosphoribosyltransferase: cobU (CCONF_08025).
  N1-(5-Phospho-alpha-D-ribosyl)-5,6-dimethylbenzimidazole => alpha-Ribazole. N1-(5-Phospho-alpha-D-ribosyl)-5,6-dimethylbenzimidazole + H2O <=> alpha-Ribazole + Orthophosphate (R04594, EC 3.1.3.73). Catalysed by ribonuclease H / adenosylcobalamin/alpha-ribazole phosphatase: pspA2 (CCONF_08195).
  Nicotinate D-ribonucleotide => Deamino-NAD+. ATP + Nicotinate D-ribonucleotide <=> Diphosphate + Deamino-NAD+ (R03005, EC 2.7.7.18). Catalysed by nicotinate-nucleotide adenylyltransferase: nadD (CCONF_08905).
  Deamino-NAD+ => NAD+. ATP + Deamino-NAD+ + Ammonia <=> AMP + Diphosphate + NAD+ (R00189, EC 6.3.1.5). Catalysed by NAD+ synthase: nadE (CCONF_09460).
  D-Fructose 6-phosphate => D-Mannose 6-phosphate. D-Mannose 6-phosphate <=> D-Fructose 6-phosphate (R00772, EC 5.3.1.8). Catalysed by mannose-6-phosphate isomerase: manA (CCONF_03160).
  D-Mannose 1-phosphate => GDP-mannose. GTP + D-Mannose 1-phosphate <=> Diphosphate + GDP-mannose (R00885, EC 2.7.7.13). Catalysed by mannose-1-phosphate guanylyltransferase: hddC (CCONF_03080).
  D-Glucose 1-phosphate => UDP-glucose. UTP + D-Glucose 1-phosphate <=> Diphosphate + UDP-glucose (R00289, EC 2.7.7.9). Catalysed by UTP--glucose-1-phosphate uridylyltransferase: gtaB (CCONF_03875).
  UDP-glucose => UDP-glucuronate. UDP-glucose + H2O + 2 NAD+ <=> UDP-glucuronate + 2 NADH + 2 H+ (R00286, EC 1.1.1.22). Catalysed by UDPglucose 6-dehydrogenase: tuaD1 (CCONF_08420), tuaD2 (CCONF_10525).
  2-Oxo-3-hydroxy-4-phosphobutanoate <=> O-Phospho-4-hydroxy-L-threonine. O-Phospho-4-hydroxy-L-threonine + 2-Oxoglutarate <=> 2-Oxo-3-hydroxy-4-phosphobutanoate + L-Glutamate (R05085, EC 2.6.1.52). Catalysed by phosphoserine aminotransferase: serC (CCONF_03615).
  Thiamin monophosphate => Thiamine. Thiamin monophosphate + H2O <=> Thiamine + Orthophosphate (R02135, EC 3.1.3.1). Catalysed by alkaline phosphatase: phoB.
  Dethiobiotin => Biotin. Dethiobiotin + Sulfur donor + 2 S-Adenosyl-L-methionine + 2 e- + 2 H+ <=> Biotin + 2 L-Methionine + 2 5'-Deoxyadenosine (R01078, EC 2.8.1.6). Catalysed by biotin synthase: bioB (CCONF_00455).
  L-Valine <=> 3-Methyl-2-oxobutanoic acid. L-Valine + 2-Oxoglutarate <=> 3-Methyl-2-oxobutanoic acid + L-Glutamate (R01214, EC 2.6.1.42). Catalysed by branched-chain amino acid aminotransferase: ilvE1 (CCONF_08030).
  (R)-Pantoate + beta-Alanine => Pantothenate. ATP + (R)-Pantoate + beta-Alanine <=> AMP + Diphosphate + Pantothenate (R02473, EC 6.3.2.1). Catalysed by pantoate--beta-alanine ligase: panC (CCONF_10030).
  D-Ribose 5-phosphate + D-Glyceraldehyde 3-phosphate + L-Glutamine => Pyridoxal phosphate. D-Ribose 5-phosphate + D-Glyceraldehyde 3-phosphate + L-Glutamine <=> Pyridoxal phosphate + L-Glutamate + 3 H2O + Orthophosphate (R10089, EC 4.3.3.6). Catalysed by pyridoxal 5'-phosphate synthase pdxS subunit: pdxS (CCONF_02575); pyridoxal 5'-phosphate synthase pdxT subunit: pdxT (CCONF_02580).
  4-Amino-4-deoxychorismate => 4-Aminobenzoate. 4-Amino-4-deoxychorismate <=> 4-Aminobenzoate + Pyruvate (R05553, EC 4.1.3.38). Catalysed by 4-amino-4-deoxychorismate lyase: ilvE2 (CCONF_09645).
  Heme => Heme O. Heme + H2O + trans,trans-Farnesyl diphosphate <=> Heme O + Diphosphate (R07411, EC 2.5.1.141). Catalysed by heme o synthase: ctaB (CCONF_06285).
  Heme O => Heme A. Heme O + H2O + 2 Acceptor <=> Heme A + 2 Reduced acceptor (R07412, EC 1.17.99.9). Catalysed by heme a synthase: ctaA (CCONF_06275).
  GTP => 7,8-Dihydroneopterin 3'-triphosphate. GTP + H2O <=> 7,8-Dihydroneopterin 3'-triphosphate + Formate (R00424, EC 3.5.4.16). Catalysed by GTP cyclohydrolase IA: folE.
  4-Methyl-5-(2-phosphooxyethyl)thiazole + 4-Amino-5-hydroxymethyl-2-methylpyrimidine diphosphate => Thiamin monophosphate. 4-Amino-5-hydroxymethyl-2-methylpyrimidine diphosphate + 4-Methyl-5-(2-phosphooxyethyl)thiazole <=> Diphosphate + Thiamin monophosphate (R03223, EC 2.5.1.3). Catalysed by thiamine-phosphate pyrophosphorylase: thiE; hydroxymethylpyrimidine kinase / phosphomethylpyrimidine kinase / thiamine-phosphate diphosphorylase: thiD.
  NAD+ => NADP+. ATP + NAD+ <=> ADP + NADP+ (R00104, EC 2.7.1.23). Catalysed by NAD+ kinase: ppnK (CCONF_05705).
  Dihydrofolate <=> Folate. Dihydrofolate + NAD+ <=> Folate + NADH + H+ (R02235, EC 1.5.1.3). Catalysed by dihydrofolate reductase: folA.
  Folate => Tetrahydrofolate. Tetrahydrofolate + 2 NAD+ <=> Folate + 2 NADH + 2 H+ (R00937, EC 1.5.1.3). Catalysed by dihydrofolate reductase: folA.
  Tetrahydrofolate <=> THF-L-glutamate. ATP + Tetrahydrofolate + L-Glutamate <=> ADP + Orthophosphate + THF-L-glutamate (R00942, EC 6.3.2.17). Catalysed by dihydrofolate synthase / folylpolyglutamate synthase: fgs.
  Folate => Tetrahydrofolate. Tetrahydrofolate + 2 NADP+ <=> Folate + 2 NADPH + 2 H+ (R00940, EC 1.5.1.3). Catalysed by dihydrofolate reductase: folA.
  Dihydrofolate <=> Folate. Dihydrofolate + NADP+ <=> Folate + NADPH + H+ (R02236, EC 1.5.1.3). Catalysed by dihydrofolate reductase: folA.
  4-Amino-5-hydroxymethyl-2-methylpyrimidine => 4-Amino-2-methyl-5-(phosphooxymethyl)pyrimidine. ATP + 4-Amino-5-hydroxymethyl-2-methylpyrimidine <=> ADP + 4-Amino-2-methyl-5-(phosphooxymethyl)pyrimidine (R03471, EC 2.7.1.49). Catalysed by hydroxymethylpyrimidine kinase / phosphomethylpyrimidine kinase / thiamine-phosphate diphosphorylase: thiD.
  5-(2-Hydroxyethyl)-4-methylthiazole => 4-Methyl-5-(2-phosphooxyethyl)thiazole. ATP + 5-(2-Hydroxyethyl)-4-methylthiazole <=> ADP + 4-Methyl-5-(2-phosphooxyethyl)thiazole (R04448, EC 2.7.1.50). Catalysed by hydroxyethylthiazole kinase: thiM (CCONF_05905).
  Enzyme N6-(dihydrolipoyl)lysine <=> Enzyme N6-(lipoyl)lysine. Enzyme N6-(dihydrolipoyl)lysine + NAD+ <=> Enzyme N6-(lipoyl)lysine + NADH + H+ (R07618, EC 1.8.1.4). Catalysed by dihydrolipoyl dehydrogenase: lpd (CCONF_01245).
  Pyridoxal <=> Pyridoxal phosphate. ATP + Pyridoxal <=> ADP + Pyridoxal phosphate (R00174, EC 2.7.1.35). Catalysed by pyridoxine kinase: pdxY (CCONF_08630).
  L-Methionine => S-Adenosyl-L-methionine. Orthophosphate + Diphosphate + S-Adenosyl-L-methionine <=> ATP + L-Methionine + H2O (R00177, EC 2.5.1.6). Catalysed by S-adenosylmethionine synthetase: metK (CCONF_06405).
  Nicotinamide => Nicotinate. Nicotinamide + H2O <=> Nicotinate + Ammonia (R01268, EC 3.5.1.19). Catalysed by nicotinamidase/pyrazinamidase: CCONF_09270.
  Nicotinate => Nicotinate D-ribonucleotide. Nicotinate D-ribonucleotide + Diphosphate + ADP + Orthophosphate <=> Nicotinate + 5-Phospho-alpha-D-ribose 1-diphosphate + ATP + H2O + H+ (R01724, EC 6.3.4.21). Catalysed by nicotinate phosphoribosyltransferase: pncB1 (CCONF_09400).
  Pyridoxine <=> Pyridoxine phosphate. ATP + Pyridoxine <=> ADP + Pyridoxine phosphate (R01909, EC 2.7.1.35). Catalysed by pyridoxine kinase: pdxY.
  L-Cysteine => [Enzyme]-S-sulfanylcysteine. [Enzyme]-cysteine + L-Cysteine <=> [Enzyme]-S-sulfanylcysteine + L-Alanine (R07460, EC 2.8.1.7). Catalysed by cysteine desulfurase: iscS (CCONF_05120).
  7,8-Dihydrobiopterin => Tetrahydrobiopterin. Tetrahydrobiopterin + NADP+ <=> 7,8-Dihydrobiopterin + NADPH + H+ (R11765, EC 1.5.1.3). Catalysed by dihydrofolate reductase: folA.
  THF-polyglutamate <=> THF-polyglutamate. ATP + THF-polyglutamate(n) + L-Glutamate <=> ADP + Orthophosphate + THF-polyglutamate(n+1) (R04241, EC 6.3.2.17). Catalysed by dihydrofolate synthase / folylpolyglutamate synthase: fgs.

Name of this pathway: Biosynthesis of cofactors - Corynebacterium confusum
KEGG pathway ccou01240
Class: Pathway map

[Modules complete in this genome]
  Tetrahydrofolate biosynthesis, GTP => THF (M00126)
  Adenine ribonucleotide biosynthesis, IMP => ADP,ATP (M00049)
  C1-unit interconversion, prokaryotes (M00140)
  Coenzyme A biosynthesis, pantothenate => CoA (M00120)
  Lipoic acid biosynthesis, plants and bacteria, octanoyl-ACP => dihydrolipoyl-E2/H (M00881)
  Heme biosynthesis, bacteria, glutamyl-tRNA => coproporphyrin III => heme (M00926)
  Pyridoxal phosphate biosynthesis, R5P + glyceraldehyde-3P + glutamine => pyridoxal-P (M00916)
